flavin biosynthesis III (fungi) in Parabacteroides merdae ATCC 43184
Subsystem of Generated by homology with MetaCyc database (JunGeng/Microbiota-D3), a genome-scale metabolic model of Parabacteroides merdae ATCC 43184. It holds 6 reactions and 4 genes.

1. GTP cyclohydrolase II (GTP-CYCLOHYDRO-II-RXN), EC 3.5.4.25
   GTP + 3 H2O → 2,5-diamino-6-(5-phospho-D-ribosylamino)pyrimidin-4(3H)-one + formate + diphosphate + 2 H+  (system)
   Genes: DY317_RS07210 [WP_005637634.1]
   Rhea 23705; KEGG R00425

2. 3,4-dihydroxy-2-butanone-4-phosphate synthase;3,4-dihydroxy-2-butanone 4-phosphate synthase;3,4 dihydroxy-2-butanone-4-phosphate synthase (DIOHBUTANONEPSYN-RXN), EC 4.1.99.12
   D-ribulose 5-phosphate → 1-deoxy-L-glycero-tetrulose 4-phosphate + formate + H+  (system)
   Genes: DY317_RS07210 [WP_005637634.1]
   Rhea 18458; KEGG R07281

3. 6,7-dimethyl-8-ribityllumazine synthase (LUMAZINESYN-RXN), EC 2.5.1.78
   5-amino-6-(D-ribitylamino)uracil + 1-deoxy-L-glycero-tetrulose 4-phosphate → 6,7-dimethyl-8-(1-D-ribityl)lumazine + H+ + phosphate + 2 H2O  (system)
   Genes: ribH [WP_005636387.1]
   Rhea 26152; KEGG R04457

4. riboflavine synthetase;riboflavin synthase;riboflaving synthase (RIBOFLAVIN-SYN-RXN), EC 2.5.1.9
   2 6,7-dimethyl-8-(1-D-ribityl)lumazine + H+ → 5-amino-6-(D-ribitylamino)uracil + riboflavin  (system)
   Genes: DY317_RS04080 [WP_005640882.1]
   Rhea 20773; KEGG R00066

5. riboflavin kinase (RIBOFLAVINKIN-RXN), EC 2.7.1.26
   ATP + riboflavin → ADP + FMN + H+  (system)
   Genes: ribF [WP_005633507.1]
   Rhea 14358; KEGG R00549

6. FAD synthetase;FMN adenylyltransferase (FADSYN-RXN), EC 2.7.7.2
   ATP + FMN + H+ → FAD + diphosphate  (system)
   Genes: ribF [WP_005633507.1]
   Rhea 17238; KEGG R00161